indole-3-acetate biosynthesis II in Enterobacter hormaechei
Subsystem of Enterobacter-Hormaechei (paromita98/RECONSTRUCTION-OF-GENOME-SCALE-METABOLIC-MODEL), a genome-scale metabolic model of Enterobacter hormaechei. It holds 9 reactions and 2 genes.

reaction | equation | compartment | EC | gene rule | PMID
rxn00231_c0: Acetamide amidohydrolase | H2O + Acetamide -> NH3 + Acetate | cytosol | 3.5.1.4 | - | -
rxn00483_c0: L-Tryptophan:2-oxoglutarate aminotransferase | 2-Oxoglutarate + L-Tryptophan <-> L-Glutamate + Indolepyruvate | cytosol | 2.6.1.1, 2.6.1.57, 2.6.1.27 | NZ_CP035385_1_1581564_1580377 or NZ_CP035385_1_326841_328031 | -
rxn01947_c0: 5-Hydroxy-L-tryptophan:2-oxoglutarate aminotransferase | 2-Oxoglutarate + 5-Hydroxy-L-tryptophan <-> L-Glutamate + 5-Hydroxyindolepyruvate | cytosol | 2.6.1.1, 2.6.1.57, 2.6.1.27 | NZ_CP035385_1_1581564_1580377 or NZ_CP035385_1_326841_328031 | -
rxn01843_c0: 2-phenylacetamide amidohydrolase | H2O + H+ + 2-Phenylacetamide -> NH3 + PACT | cytosol | 3.5.1.4 | - | -
rxn02222_c0: Indole-3-acetamide amidohydrolase | H2O + Indole-3-acetamide -> NH3 + Indoleacetate | cytosol | 3.5.1.4 | - | -
rxn02275_c0: 4-Guanidinobutanamide amidohydrolase | H2O + 4-Guanidinobutanamide -> NH3 + 4-Guanidinobutanoate | cytosol | 3.5.1.4 | - | -
rxn03839_c0: AMID5 | H2O + Acrylamide -> NH3 + Acrylate | cytosol | 3.5.1.4 | - | -
rxn03869_c0: Acylamide aminohydrolase | H2O + Benzamide -> NH3 + Benzoate | cytosol | 3.5.1.4 | - | -
rxn06522_c0: Monocarboxylic acid amide amidohydrolase | H2O + Monocarboxylic acid amide -> NH3 + Carboxylic acid | cytosol | 3.5.1.4 | - | -

Genes: NZ_CP035385_1_1581564_1580377, NZ_CP035385_1_326841_328031